One subsystem of AGORA2 Actinobacillus pleuropneumoniae serovar 2 str 4226, a genome-scale metabolic model of Actinobacillus pleuropneumoniae serovar 2 str 4226, version 2.01: 3 reactions and 1 gene.

reaction | equation | compartment | EC | gene rule | PMID
3-Hydroxy-OPC4-CoA :NAD+ Oxidoreductase | 3-Hydroxy-OPC4-CoA + Nicotinamide adenine dinucleotide <-> 3-Oxo-OPC4-CoA + proton + Nicotinamide adenine dinucleotide - reduced | cytosol | - | APP2_RS06270 | -
3-Hydroxy-OPC6-CoA:NAD+ Oxidoreductase | 3-Hydroxy-OPC6-CoA + Nicotinamide adenine dinucleotide <-> 3-Oxo-OPC6-CoA + proton + Nicotinamide adenine dinucleotide - reduced | cytosol | - | APP2_RS06270 | -
3-Hydroxy-OPC8-CoA:NAD+ Oxidoreductase | 3-Hydroxy-OPC8-CoA + Nicotinamide adenine dinucleotide <-> 3-Oxo-OPC8-CoA + proton + Nicotinamide adenine dinucleotide - reduced | cytosol | - | APP2_RS06270 | -

Subsystem: Fatty acid biosynthesis